One subsystem of AGORA2 Acinetobacter baumannii ABNIH22, a genome-scale metabolic model of Acinetobacter baumannii ABNIH22, version 2.01: 3 reactions and 2 genes.

reaction | equation | compartment | EC | gene rule | PMID
nitrate reductase NADH | proton + Nicotinamide adenine dinucleotide - reduced + Nitrate → Water + Nicotinamide adenine dinucleotide + Nitrite | cytosol | 1.7.1.1 | 1094486.3.2339_34.peg | -
nitrate reductase NADPH | proton + Nicotinamide adenine dinucleotide phosphate - reduced + Nitrate → Water + Nicotinamide adenine dinucleotide phosphate + Nitrite | cytosol | 1.7.1.3 | 1094486.3.2339_34.peg | -
Ureidoglycolate hydrolase | Water + 2 proton + (-)-Ureidoglycolate → Carbon dioxide + glyoxylate + 2 Ammonium | cytosol | 3.5.3.19 | ABNIH22_RS24615 | -

Subsystem: Nitrogen metabolism